Clostridium difficile 630 (csbl/Jenior_CdifficileGENRE_2021): Transport
Organism: Clostridioides difficile 630
45 reactions and 40 genes.
The model file names no subsystems; reactions are grouped by the subsystem or pathway that their identifiers have in BiGG, VMH, KEGG or MetaCyc, so a group may be only a fragment of its pathway.

- L-Glutamate [cytosol] + Na+ [cytosol] => L-Glutamate [extracellular] + Na+ [extracellular]. Na+/glutamate symport, encoded by 272563.8.peg.2286 or 272563.8.peg.2818 or 272563.8.peg.1830.
- H2O [cytosol] + ATP [cytosol] + L-Methionine [extracellular] => ADP [cytosol] + Phosphate [cytosol] + L-Methionine [cytosol] + H+ [cytosol]. nonpolar-amino-acid-transporting ATPase (EC 3.6.3.22), no gene assigned.
- Pyruvate [cytosol] + N-Acetyl-D-glucosamine 6-phosphate [cytosol] => Phosphoenolpyruvate [cytosol] + N-Acetyl-D-glucosamine [extracellular]. N-Acetyl-D-glucosamine transport via PEP:Pyr PTS, encoded by 272563.8.peg.2882 and 272563.8.peg.3245 and 272563.8.peg.3245.
- L-Alanine [extracellular] + H+ [extracellular] => L-Alanine [cytosol] + H+ [cytosol]. Amino acid transporter (ala-L), encoded by 272563.8.peg.1774.
- H+ [extracellular] + Riboflavin [extracellular] => H+ [cytosol] + Riboflavin [cytosol]. riboflavin transport in via proton symport, encoded by 272563.8.peg.164.
- H+ [extracellular] + D-Alanine [extracellular] => H+ [cytosol] + D-Alanine [cytosol]. D-alanine transport via proton symport (EC 2.A.3.1.-), encoded by 272563.8.peg.1774.
- H+ [cytosol] + Cytosine [cytosol] => H+ [extracellular] + Cytosine [extracellular]. Cytosine hydrogen symport, encoded by 272563.8.peg.2865 or 272563.8.peg.1796.
- H2O [cytosol] + ATP [cytosol] + K+ [extracellular] => ADP [cytosol] + Phosphate [cytosol] + H+ [cytosol] + K+ [cytosol]. K(+)-importing ATPase (EC 3.6.3.10, 3.6.3.12, 7.2.2.d), encoded by 272563.8.peg.1668 or 272563.8.peg.1667 or 272563.8.peg.1669.
- L-Tryptophan [extracellular] + H+ [extracellular] => L-Tryptophan [cytosol] + H+ [cytosol]. L-tryptophan reversible transport via proton symport (EC 2.A.3.1.-), encoded by 272563.8.peg.2085.
- H+ [extracellular] + Na+ [cytosol] => H+ [cytosol] + Na+ [extracellular]. Sodium hydrogen symporter, encoded by 272563.8.peg.2793 or 272563.8.peg.1732 or 272563.8.peg.473 or 272563.8.peg.2861.
- Co2+ [extracellular] => Co2+ [cytosol]. cobalt transport in/out via permease (no H+), encoded by 272563.8.peg.1922.
- Cl- [extracellular] => Cl- [cytosol]. chlorideion transport out via diffusion, encoded by 272563.8.peg.636.
- Phosphate [extracellular] + 3 Na+ [extracellular] => Phosphate [cytosol] + 3 Na+ [cytosol]. phosphate transport in/out via three Na+ symporter (EC 2.A.58.-.-), encoded by 272563.8.peg.1810 or 272563.8.peg.3439.
- Mg [extracellular] => Mg [cytosol]. Magnesium (+2) transport in via diffusion (EC 1.A.35.-.-), encoded by 272563.8.peg.1922.
- H2O [cytosol] + ATP [cytosol] + BIOT [extracellular] => ADP [cytosol] + Phosphate [cytosol] + H+ [cytosol] + BIOT [cytosol]. Biotin ABC transporter, encoded by 272563.8.peg.3116.
- H+ [extracellular] + L-Valine [extracellular] => H+ [cytosol] + L-Valine [cytosol]. Amino acid transporter (val-L), encoded by 272563.8.peg.1324.
- H+ [extracellular] + L-Isoleucine [extracellular] => H+ [cytosol] + L-Isoleucine [cytosol]. Branched chain amino acid:H+ symporter (Isoleucine), encoded by 272563.8.peg.1324.
- H2O [cytosol] + ATP [cytosol] + L-Cysteine [extracellular] => ADP [cytosol] + Phosphate [cytosol] + H+ [cytosol] + L-Cysteine [cytosol]. ATP phosphohydrolase (polar-amino-acid-importing) (EC 3.6.3.21), encoded by 272563.8.peg.787.
- H2O [cytosol] + ATP [cytosol] + Pyridoxol [extracellular] => ADP [cytosol] + Phosphate [cytosol] + H+ [cytosol] + Pyridoxol [cytosol]. Pyridoxine active transporter, encoded by 272563.8.peg.164.
- H+ [extracellular] + Folate [extracellular] => H+ [cytosol] + Folate [cytosol]. Folate transport via proton simport, encoded by 272563.8.peg.164.
- H+ [extracellular] + Neu5Ac [extracellular] => H+ [cytosol] + Neu5Ac [cytosol]. Neu5Ac H+ symporter, encoded by 272563.8.peg.2535 and 272563.8.peg.2536.
- H+ [extracellular] + L-Leucine [extracellular] => H+ [cytosol] + L-Leucine [cytosol]. L-Leucine hydrogen symport, encoded by 272563.8.peg.912 or 272563.8.peg.915.
- H2O [cytosol] + ATP [cytosol] + L-Tyrosine [extracellular] => ADP [cytosol] + Phosphate [cytosol] + H+ [cytosol] + L-Tyrosine [cytosol]. L-Tyrosine ABC transport (EC 3.6.3.21), no gene assigned.
- H2O [cytosol] + ATP [cytosol] + L-Phenylalanine [extracellular] => ADP [cytosol] + Phosphate [cytosol] + L-Phenylalanine [cytosol] + H+ [cytosol]. nonpolar-amino-acid-transporting ATPase (EC 3.6.3.22), encoded by 272563.8.peg.912 or 272563.8.peg.915.
- D-Proline [extracellular] + Na+ [extracellular] => D-Proline [cytosol] + Na+ [cytosol]. D-proline sodium symporter, encoded by 272563.8.peg.717.
- H2O [cytosol] + ATP [cytosol] + L-Histidine [extracellular] => ADP [cytosol] + Phosphate [cytosol] + H+ [cytosol] + L-Histidine [cytosol]. ATP phosphohydrolase (polar-amino-acid-importing) (EC 3.6.3.21), encoded by 272563.8.peg.1864.
- H2O [cytosol] + ATP [cytosol] + L-Asparagine [extracellular] => ADP [cytosol] + Phosphate [cytosol] + H+ [cytosol] + L-Asparagine [cytosol]. ATP phosphohydrolase (polar-amino-acid-importing) (EC 3.6.3.21), encoded by 272563.8.peg.1864.
- H2O [cytosol] + ATP [cytosol] + L-Serine [extracellular] => ADP [cytosol] + Phosphate [cytosol] + L-Serine [cytosol] + H+ [cytosol]. ATP phosphohydrolase (polar-amino-acid-importing) (EC 3.6.3.21), encoded by 272563.8.peg.1864.
- H2O [cytosol] + ATP [cytosol] + L-Threonine [extracellular] => ADP [cytosol] + Phosphate [cytosol] + H+ [cytosol] + L-Threonine [cytosol]. ATP phosphohydrolase (polar-amino-acid-importing) (EC 3.6.3.21), encoded by 272563.8.peg.1864.
- H2O [cytosol] + ATP [cytosol] + L-Lysine [extracellular] => ADP [cytosol] + Phosphate [cytosol] + L-Lysine [cytosol] + H+ [cytosol]. ATP phosphohydrolase (polar-amino-acid-importing) (EC 3.6.3.21), encoded by 272563.8.peg.1864.
- L-Aspartate [extracellular] + Na+ [extracellular] => L-Aspartate [cytosol] + Na+ [cytosol]. Na+/aspartate symport, no gene assigned.
- Isovaleric acid [cytosol] => Isovaleric acid [extracellular]. Isovalerate diffusion, no gene assigned.
- 2-Methylbutyrate [cytosol] => 2-Methylbutyrate [extracellular]. 2-Methylbutyrate diffusion, no gene assigned.
- 4-Hydroxymandelate [extracellular] <=> 4-Hydroxymandelate [cytosol]. 2,3-Dihydroxyphenylpropanoate diffusion, no gene assigned.
- Acetate [cytosol] + H+ [cytosol] => Acetate [extracellular] + H+ [extracellular]. Acetate transport via proton symport (EC 2.A.1.13.-), no gene assigned.
- H2O [extracellular] <=> H2O [cytosol]. H2O transport via diffusion (extracellular to periplasm), no gene assigned.
- CO2 [cytosol] => CO2 [extracellular]. CO2 transport via diffusion, no gene assigned.
- Ca2+ [extracellular] => Ca2+ [cytosol]. Calcium transport via diffusion, no gene assigned.
- Mn2+ [extracellular] => Mn2+ [cytosol]. Manganese transport via diffusion, no gene assigned.
- NH3 [cytosol] => NH3 [extracellular]. Ammonia diffusion, no gene assigned.
- H+ [extracellular] + Nicotinamide [extracellular] => H+ [cytosol] + Nicotinamide [cytosol]. Nicotinamide symporter, encoded by 272563.8.peg.164 or 272563.8.peg.1796.
- L-Arginine [extracellular] => L-Arginine [cytosol]. L-arginine transport via diffusion, no gene assigned.
- H2O [cytosol] + GTP [cytosol] + Fe2+ [extracellular] => Phosphate [cytosol] + GDP [cytosol] + H+ [cytosol] + Fe2+ [cytosol]. ferrous iron uptake (GTP-dependent), plasma membrane, encoded by 272563.8.peg.3427 or 272563.8.peg.1551 or 272563.8.peg.1593.
- FADH2 [cytosol] => FAD [cytosol] + 3 H+ [periplasm]. FAD oxidation (electron transport complex), encoded by 272563.8.peg.3633 and 272563.8.peg.3632 and 272563.8.peg.3636 and 272563.8.peg.3635 and 272563.8.peg.3634 and (272563.8.peg.3640 or 272563.8.peg.3641).
- H+ [extracellular] + D-Glutamate [extracellular] => H+ [cytosol] + D-Glutamate [cytosol]. D-glutamate transport in via proton symport, no gene assigned.